One subsystem of KBase model GCF_000092385.1, a genome-scale metabolic model of Streptomyces bingchenggensis BCW-1: 19 reactions and 44 genes.
The model file names no subsystems; reactions are grouped by the subsystem or pathway that their identifiers have in BiGG, VMH, KEGG or MetaCyc, so a group may be only a fragment of its pathway.

reaction | equation | compartment | EC | gene rule | PMID
(S)-1-pyrroline-5-carboxylate:NAD+ oxidoreductase | 2 H2O + NAD + 1-Pyrroline-5-carboxylate <=> NADH + L-Glutamate + H+ | cytosol | 1.5.1.12 | SBI_RS17315 | -
L-glutamine:D-fructose-6-phosphate isomerase (deaminating) | L-Glutamine + D-fructose-6-phosphate <=> L-Glutamate + D-Glucosamine phosphate | cytosol | 2.6.1.16 | SBI_RS34010 and SBI_RS30630 | -
L-Glutamate:NAD+ oxidoreductase (deaminating) | H2O + NAD + L-Glutamate <=> NADH + NH3 + 2-Oxoglutarate + H+ | cytosol | 1.4.1.2, 1.4.1.3, 1.4.1.4 | SBI_RS31995 | -
4-Aminobutanoate:2-oxoglutarate aminotransferase | 2-Oxoglutarate + GABA <=> L-Glutamate + 4-Oxobutanoate | cytosol | 2.6.1.19 | SBI_RS16770 | -
L-Glutamate:ammonia ligase (ADP-forming) | ATP + NH3 + L-Glutamate => ADP + Phosphate + L-Glutamine + H+ | cytosol | 6.3.1.2 | SBI_RS37885 and SBI_RS38220 | -
L-aspartate:L-glutamine amido-ligase (AMP-forming) | H2O + ATP + L-Aspartate + L-Glutamine => PPi + AMP + L-Glutamate + 2 H+ + L-Asparagine | cytosol | 6.3.5.4 | SBI_RS46905 and SBI_RS27125 | -
L-Glutamate:NADP+ oxidoreductase (deaminating) | H2O + NADP + L-Glutamate <=> NADPH + NH3 + 2-Oxoglutarate + H+ | cytosol | 1.4.1.3, 1.4.1.4 | SBI_RS00430 and SBI_RS25475 | -
L-Aspartate:2-oxoglutarate aminotransferase | 2-Oxoglutarate + L-Aspartate <=> L-Glutamate + Oxaloacetate | cytosol | 2.6.1.1 | SBI_RS15800 and SBI_RS42310 and SBI_RS43445 and SBI_RS31610 and SBI_RS04845 and SBI_RS25910 and SBI_RS17385 and SBI_RS12180 and SBI_RS00440 and SBI_RS30260 and SBI_RS37065 and SBI_RS23225 and SBI_RS19255 and SBI_RS11090 | -
L-glutamate 1-carboxy-lyase (4-aminobutanoate-forming) | L-Glutamate + H+ => CO2 + GABA | cytosol | 4.1.1.15 | SBI_RS29020 | -
L-Glutamate:NADP+ oxidoreductase (transaminating) | NADP + 2 L-Glutamate <=> NADPH + 2-Oxoglutarate + L-Glutamine + H+ | cytosol | 1.4.1.13 | SBI_RS44490 and SBI_RS39075 and SBI_RS39080 | -
L-Glutamine amidohydrolase | H2O + L-Glutamine => NH3 + L-Glutamate | cytosol | 3.5.1.2, 3.5.1.38, 6.3.5.4 | SBI_RS19325 or (SBI_RS44160 and SBI_RS37875) | -
L-Asparagine amidohydrolase | H2O + L-Asparagine => NH3 + L-Aspartate | cytosol | 3.5.1.1, 3.5.1.38 | SBI_RS43825 | -
L-Aspartic acid:oxygen oxidoreductase (deaminating) | H2O + O2 + L-Aspartate => NH3 + H2O2 + Oxaloacetate | cytosol | 1.4.3.16, 1.4.3.2 | SBI_RS29185 | -
L-Citrulline:L-aspartate ligase (AMP-forming) | ATP + L-Aspartate + Citrulline <=> PPi + AMP + 2 H+ + L-Argininosuccinate | cytosol | 6.3.4.5 | SBI_RS31640 and SBI_RS11985 and SBI_RS45145 | -
2-(Nomega-L-arginino)succinate arginine-lyase (fumarate-forming) | L-Argininosuccinate <=> L-Arginine + Fumarate | cytosol | 4.3.2.1 | SBI_RS11980 and SBI_RS29755 and SBI_RS40780 | -
L-Aspartate ammonia-lyase | L-Aspartate <=> NH3 + Fumarate | cytosol | 3.5.1.38, 4.3.1.1 | SBI_RS43210 | -
Succinate-semialdehyde:NADP+ oxidoreductase | H2O + NADP + 4-Oxobutanoate => NADPH + Succinate + 2 H+ | cytosol | 1.2.1.16, 1.2.1.79 | SBI_RS35485 | -
Succinate-semialdehyde:NAD+ oxidoreductase | H2O + NAD + 4-Oxobutanoate => NADH + Succinate + 2 H+ | cytosol | 1.2.1.16, 1.2.1.24 | SBI_RS01835 and SBI_RS35485 | -
L-Alanine:NAD+ oxidoreductase (deaminating) | H2O + NAD + L-Alanine <=> NADH + NH3 + Pyruvate + H+ | cytosol | 1.4.1.1 | SBI_RS40515 | -

Subsystem: Alanine, aspartate and glutamate metabolism